One subsystem of AGORA2 Escherichia coli ARS4 2123, a genome-scale metabolic model of Escherichia coli ARS4 2123, version 2.01: 21 reactions and 28 genes.

1. 3-deoxy-D-arabino-heptulosonate 7-phosphate synthetase, EC 4.1.2.15
   D-Erythrose 4-phosphate + H2O + Phosphoenolpyruvate → 2-Dehydro-3-deoxy-D-arabino-heptonate 7-phosphate + phosphate  (cytosol)
   Genes: (ECARS42123_RS19470 or ECARS42123_RS09195 or ECARS42123_RS13895) and unknown genes

2. 3-dehydroquinate synthase, EC 4.2.3.4
   2-Dehydro-3-deoxy-D-arabino-heptonate 7-phosphate → 3-Dehydroquinate + phosphate  (cytosol)
   Genes: ECARS42123_RS05625 or WP_000439850.1

3. 3-dehydroquinate dehydratase, irreversible, EC 4.2.1.10
   3-Dehydroquinate → 3-Dehydroshikimate + H2O  (cytosol)
   Genes: ECARS42123_RS13960

4. shikimate dehydrogenase, EC 1.1.1.25
   3-Dehydroshikimate + H+ + NADPH ⇌ NADP+ + Shikimate  (cytosol)
   Genes: ECARS42123_RS06055 or ECARS42123_RS13965 or WP_000451233.1 or WP_000383469.1

5. shikimate:NAD+ 3-oxidoreductase
   NAD+ + Shikimate ⇌ 3-Dehydroshikimate + H+ + NADH  (cytosol)
   Genes: WP_000383469.1

6. shikimate kinase, EC 2.7.1.71
   ATP + Shikimate → ADP + H+ + Shikimate 5-phosphate  (cytosol)
   Genes: 1005563.3.3715_1.peg or 1005563.3.418_3.peg

7. 3-phosphoshikimate 1-carboxyvinyltransferase, EC 2.5.1.19
   Phosphoenolpyruvate + Shikimate 5-phosphate ⇌ 5-O-(1-Carboxyvinyl)-3-phosphoshikimate + phosphate  (cytosol)
   Genes: 1005563.3.977.peg

8. chorismate synthase, EC 4.2.3.5
   5-O-(1-Carboxyvinyl)-3-phosphoshikimate → chorismate + phosphate  (cytosol)
   Genes: 1005563.3.2615_9.peg

9. chorismate mutase, EC 5.4.99.5
   chorismate → Prephenate  (cytosol)
   Genes: 1005563.3.2967_10_13.peg or 1005563.3.2968_10_23.peg or 1005563.3.494_10.peg

10. L-arogenate aminotransferase
   L-Arogenate + 2-Oxoglutarate ⇌ L-glutamate + Prephenate  (cytosol)
   Genes: ECARS42123_RS06940 or WP_072126771.1

11. 3,4-Dihydroxy-L-phenylalanine:2-oxoglutarate aminotransferase
   2 L-dopa + 2 2-Oxoglutarate ⇌ 2 3-(4-hydroxyphenyl)pyruvate + 2 L-glutamate + O2  (cytosol)
   Genes: WP_000057159.1

12. Phenylalanine Transaminase, EC 2.6.1.1, 2.6.1.42, 2.6.1.5, 2.6.1.57, 2.6.1.58, 2.6.1.9
   2-Oxoglutarate + L-phenylalanine ⇌ L-glutamate + keto-phenylpyruvate  (cytosol)
   Genes: 1005563.3.1716_21.peg or 1005563.3.2301_20.peg or 1005563.3.4437_16.peg or 1005563.3.4712_21.peg or 1005563.3.997_16_21.peg or 1005563.3.997_16_21.peg

13. Phenylpyruvate:Oxygen Oxidoreductase (Hydroxylating, Decarboxylating), EC 1.13.11.27
   O2 + keto-phenylpyruvate → 2-Hydroxyphenylacetate + CO2  (cytosol)
   Genes: ECARS42123_RS01470 or ECARS42123_RS01470

14. L-arogenate:2-oxoglutarate aminotransferase, EC 2.6.1.57
   L-Arogenate + Oxaloacetate ⇌ L-aspartate + Prephenate  (cytosol)
   Genes: 1005563.3.1716_21.peg or 1005563.3.2301_20.peg or 1005563.3.4437_16.peg or 1005563.3.4712_21.peg or 1005563.3.997_16_21.peg or 1005563.3.997_16_21.peg

15. prephenate dehydratase, EC 4.2.1.51
   H+ + Prephenate → CO2 + H2O + keto-phenylpyruvate  (cytosol)
   Genes: 1005563.3.2967_10_13.peg

16. L-quinate:NADP+ 3-oxidoreductase
   NADP+ + Quinate ⇌ 3-Dehydroquinate + H+ + NADPH  (cytosol)
   Genes: WP_000383469.1

17. Quinate:NAD+ 5-oxidoreductase
   NAD+ + Quinate ⇌ 3-Dehydroquinate + H+ + NADH  (cytosol)
   Genes: WP_000383469.1

18. Phenylacetate Coenzyme A Ligase, EC 6.2.1.30
   ATP + CoA + phenylacetate → AMP + phenylacetyl-CoA(4-) + Diphosphate  (cytosol)

19. predicted multicomponent oxygenase/reductase subunit for phenylacetic acid degradation, EC 1.14.13.149
   H2O + O2 + phenylacetyl-CoA(4-) → cis-dihydrodiol derivative of phenylacetyl-CoA  (cytosol)

20. Beta-ketoadipyl-CoA thiolase, EC 2.3.1.16
   CoA + cis-dihydrodiol derivative of phenylacetyl-CoA + H2O → Acetyl-CoA + 3-hydroxyadipyl-CoA  (cytosol)

21. L-Phenylalanine Carboxy-Lyase, EC 4.1.1.28, 4.1.1.53
   H+ + L-phenylalanine → CO2 + 2-phenylethanamine  (cytosol)
   Genes: WP_001005586.1 or ECARS42123_RS02785

Subsystem: Phenylalanine metabolism